# Biosynthesis of secondary metabolites - Bacillus amyloliquefaciens XH7 (part 3 of 3)
KEGG pathway bxh01110
Organism: Bacillus amyloliquefaciens XH7 (Prokaryotes > Bacteria > Bacilli > Bacillus)
Genes are placed on KEGG's reference pathway by orthology. The organism may not use every step.

## Further reactions
  ADP <=> ATP. ATP + NDP <=> ADP + Nucleoside triphosphate (R00331, EC 2.7.4.6). Catalysed by nucleoside-diphosphate kinase: ndk (BAXH7_01170).
  L-Ornithine <=> L-Glutamate 5-semialdehyde. L-Ornithine + 2-Oxoglutarate <=> L-Glutamate 5-semialdehyde + L-Glutamate (R00667, EC 2.6.1.13). Catalysed by ornithine--oxo-acid transaminase: rocD (BAXH7_04158).
  L-Glutamate 5-semialdehyde <=> L-Glutamyl 5-phosphate. L-Glutamate 5-semialdehyde + Orthophosphate + NADP+ <=> L-Glutamyl 5-phosphate + NADPH + H+ (R03313, EC 1.2.1.41). Catalysed by glutamate-5-semialdehyde dehydrogenase: proA (BAXH7_02163).
  N-Acetyl-L-glutamate 5-semialdehyde <=> N-Acetyl-L-glutamate 5-phosphate. N-Acetyl-L-glutamate 5-semialdehyde + Orthophosphate + NADP+ <=> N-Acetyl-L-glutamate 5-phosphate + NADPH + H+ (R03443, EC 1.2.1.38). Catalysed by N-acetyl-gamma-glutamyl-phosphate reductase: argC (BAXH7_02452).
  S-Adenosylmethioninamine + Putrescine <=> Spermidine. S-Adenosylmethioninamine + Putrescine <=> 5'-Methylthioadenosine + Spermidine (R01920, EC 2.5.1.16). Catalysed by spermidine synthase: speE (BAXH7_03876).
  sn-Glycerol 3-phosphate <=> Glycerone phosphate. sn-Glycerol 3-phosphate + NAD+ <=> Glycerone phosphate + NADH + H+ (R00842, EC 1.1.1.94). Catalysed by glycerol-3-phosphate dehydrogenase (NAD(P)+): gpsA (BAXH7_01160).
  sn-Glycerol 3-phosphate <=> Glycerone phosphate. sn-Glycerol 3-phosphate + NADP+ <=> Glycerone phosphate + NADPH + H+ (R00844, EC 1.1.1.94). Catalysed by glycerol-3-phosphate dehydrogenase (NAD(P)+): gpsA.
  sn-Glycerol 3-phosphate <=> Glycerone phosphate. sn-Glycerol 3-phosphate + FAD <=> Glycerone phosphate + FADH2 (R00848, EC 1.1.5.3). Catalysed by glycerol-3-phosphate dehydrogenase: glpD (BAXH7_00906).
  sn-Glycerol 3-phosphate <=> 1-Acyl-sn-glycerol 3-phosphate. Acyl phosphate + sn-Glycerol 3-phosphate <=> 1-Acyl-sn-glycerol 3-phosphate + Orthophosphate (R12241, EC 2.3.1.275). Catalysed by acyl phosphate:glycerol-3-phosphate acyltransferase: yneS (BAXH7_01642).
  D-Ribulose 5-phosphate <=> D-Xylulose 5-phosphate (R01529, EC 5.1.3.1). Catalysed by ribulose-phosphate 3-epimerase: rpe (BAXH7_01882).
  2-Polyprenyl-6-methoxy-1,4-benzoquinone <=> 2-Polyprenyl-3-methyl-6-methoxy-1,4-benzoquinone. 2-Polyprenyl-6-methoxy-1,4-benzoquinone + S-Adenosyl-L-methionine <=> 2-Polyprenyl-3-methyl-6-methoxy-1,4-benzoquinone + S-Adenosyl-L-homocysteine (R08774). Catalysed by demethylmenaquinone methyltransferase / 2-methoxy-6-polyprenyl-1,4-benzoquinol methylase: ubiE.
  D-Fructose 6-phosphate <=> D-Fructose 1,6-bisphosphate. ATP + D-Fructose 6-phosphate <=> ADP + D-Fructose 1,6-bisphosphate (R00756, EC 2.7.1.11). Catalysed by 6-phosphofructokinase 1: pfkA (BAXH7_02935).
  D-Fructose 1,6-bisphosphate <=> Glycerone phosphate + D-Glyceraldehyde 3-phosphate (R01068, EC 4.1.2.13). Catalysed by fructose-bisphosphate aldolase, class II: fbaA (BAXH7_03850).
  D-Glyceraldehyde 3-phosphate <=> Glycerone phosphate (R01015, EC 5.3.1.1). Catalysed by triosephosphate isomerase (TIM): tpiA (BAXH7_03529).
  D-Glyceraldehyde 3-phosphate <=> 3-Phospho-D-glyceroyl phosphate. D-Glyceraldehyde 3-phosphate + Orthophosphate + NAD+ <=> 3-Phospho-D-glyceroyl phosphate + NADH + H+ (R01061, EC 1.2.1.12, 1.2.1.59). Catalysed by glyceraldehyde 3-phosphate dehydrogenase (phosphorylating): gapA (BAXH7_03531); glyceraldehyde-3-phosphate dehydrogenase (NAD(P)+) (phosphorylating): gapB (BAXH7_02918).
  D-Glyceraldehyde 3-phosphate <=> 3-Phospho-D-glyceroyl phosphate. D-Glyceraldehyde 3-phosphate + Orthophosphate + NADP+ <=> 3-Phospho-D-glyceroyl phosphate + NADPH + H+ (R01063, EC 1.2.1.59). Catalysed by glyceraldehyde-3-phosphate dehydrogenase (NAD(P)+) (phosphorylating): gapB.
  D-Glyceraldehyde 3-phosphate + D-Fructose 6-phosphate <=> D-Erythrose 4-phosphate + D-Xylulose 5-phosphate. D-Fructose 6-phosphate + D-Glyceraldehyde 3-phosphate <=> D-Erythrose 4-phosphate + D-Xylulose 5-phosphate (R01067, EC 2.2.1.1). Catalysed by transketolase: tkt (BAXH7_01661).
  D-Glyceraldehyde 3-phosphate + Sedoheptulose 7-phosphate <=> D-Xylulose 5-phosphate + D-Ribose 5-phosphate. Sedoheptulose 7-phosphate + D-Glyceraldehyde 3-phosphate <=> D-Ribose 5-phosphate + D-Xylulose 5-phosphate (R01641, EC 2.2.1.1). Catalysed by transketolase: tkt.
  D-Ribose 5-phosphate <=> 5-Phospho-alpha-D-ribose 1-diphosphate. ATP + D-Ribose 5-phosphate <=> AMP + 5-Phospho-alpha-D-ribose 1-diphosphate (R01049, EC 2.7.6.1). Catalysed by ribose-phosphate pyrophosphokinase: prs (BAXH7_00056).
  D-Ribose 5-phosphate <=> D-Ribulose 5-phosphate (R01056, EC 5.3.1.6). Catalysed by ribose 5-phosphate isomerase B: ywlF (BAXH7_03828).
  D-Glyceraldehyde 3-phosphate + Sedoheptulose 7-phosphate <=> D-Erythrose 4-phosphate + D-Fructose 6-phosphate. Sedoheptulose 7-phosphate + D-Glyceraldehyde 3-phosphate <=> D-Erythrose 4-phosphate + D-Fructose 6-phosphate (R08575, EC 2.2.1.2). Catalysed by transaldolase: tal (BAXH7_03849).
  D-Fructose 6-phosphate <=> D-Fructose 1,6-bisphosphate. D-Fructose 1,6-bisphosphate + H2O <=> D-Fructose 6-phosphate + Orthophosphate (R00762, EC 3.1.3.11). Catalysed by fructose-1,6-bisphosphatase II: glpX (BAXH7_03847); fructose-1,6-bisphosphatase III: fbp (BAXH7_04136).
  L-2-Aminoadipate <=> 2-Oxoadipate. L-2-Aminoadipate + 2-Oxoglutarate <=> 2-Oxoadipate + L-Glutamate (R01939, EC 2.6.1.39). Catalysed by 2-aminoadipate transaminase: BAXH7_03548.
  2-Oxoadipate <=> Glutaryl-CoA. 2-Oxoadipate + CoA + NAD+ <=> Glutaryl-CoA + CO2 + NADH + H+ (R01933, EC 1.2.1.-). Catalysed by dihydrolipoyl dehydrogenase: acoL, pdhD, lpdV; 2-oxoglutarate dehydrogenase E2 component (dihydrolipoamide succinyltransferase): odhB.
  Deacetylcephalosporin C <=> Cephalosporin C. Cephalosporin C + H2O <=> Deacetylcephalosporin C + Acetate (R03062, EC 3.1.1.41). Catalysed by cephalosporin-C deacetylase: cah (BAXH7_00302).
  Indole <=> L-Tryptophan. L-Serine + Indole <=> L-Tryptophan + H2O (R00674, EC 4.2.1.20). Catalysed by tryptophan synthase alpha chain: trpA; tryptophan synthase beta chain: BAXH7_01179.
  S-Adenosyl-L-methionine <=> S-Adenosylmethioninamine. S-Adenosyl-L-methionine + H+ <=> S-Adenosylmethioninamine + CO2 (R00178, EC 4.1.1.50). Catalysed by S-adenosylmethionine decarboxylase: speD (BAXH7_02917).
  2,3,4,5-Tetrahydrodipicolinate <=> N-Acetyl-L-2-amino-6-oxopimelate. 2,3,4,5-Tetrahydrodipicolinate + Acetyl-CoA + H2O <=> N-Acetyl-L-2-amino-6-oxopimelate + CoA (R04364, EC 2.3.1.89). Catalysed by tetrahydrodipicolinate N-acetyltransferase: ykuQ (BAXH7_02052).
  L-Arginine <=> Urea + L-Ornithine. L-Arginine + H2O <=> L-Ornithine + Urea (R00551, EC 3.5.3.1). Catalysed by arginase: rocF (BAXH7_04156).
  L-Arginine <=> Agmatine. L-Arginine <=> Agmatine + CO2 (R00566, EC 4.1.1.19). Catalysed by arginine decarboxylase: speA (BAXH7_02003).
  Agmatine <=> Putrescine. Agmatine + H2O <=> Putrescine + Urea (R01157, EC 3.5.3.11). Catalysed by agmatinase: speB (BAXH7_03875).
  Propanoyl-CoA <=> (S)-Methylmalonyl-CoA. ATP + Propanoyl-CoA + HCO3- <=> ADP + Orthophosphate + (S)-Methylmalonyl-CoA (R01859, EC 6.4.1.3). Catalysed by propionyl-CoA carboxylase beta subunit: yqjD (BAXH7_02503).
  Prephenate <=> 3-(4-Hydroxyphenyl)pyruvate. Prephenate + NAD+ <=> 3-(4-Hydroxyphenyl)pyruvate + CO2 + NADH + H+ (R01728, EC 1.3.1.12). Catalysed by prephenate dehydrogenase: tyrA (BAXH7_01182).
  Isocitrate <=> Oxalosuccinate. Isocitrate + NADP+ <=> Oxalosuccinate + NADPH + H+ (R01899, EC 1.1.1.42). Catalysed by isocitrate dehydrogenase: icd (BAXH7_02929).
  Oxalosuccinate <=> 2-Oxoglutarate. Oxalosuccinate <=> 2-Oxoglutarate + CO2 (R00268, EC 1.1.1.42). Catalysed by isocitrate dehydrogenase: icd.
  (S)-Malate <=> Fumarate. (S)-Malate <=> Fumarate + H2O (R01082, EC 4.2.1.2). Catalysed by fumarate hydratase, class II: fumC (BAXH7_03415).
  D-Glucose 1-phosphate <=> alpha-D-Glucose 6-phosphate (R00959, EC 5.4.2.2). Catalysed by phosphoglucomutase: yhxB (BAXH7_00907).
  alpha-D-Glucose 6-phosphate <=> beta-D-Glucose 6-phosphate (R02739, EC 5.3.1.9). Catalysed by glucose-6-phosphate isomerase: pgi (BAXH7_03183).
  beta-D-Glucose 6-phosphate <=> D-Glucono-1,5-lactone 6-phosphate. beta-D-Glucose 6-phosphate + NADP+ <=> D-Glucono-1,5-lactone 6-phosphate + NADPH + H+ (R02736, EC 1.1.1.363, 1.1.1.49). Catalysed by glucose-6-phosphate 1-dehydrogenase: zwf (BAXH7_02495).
  D-Glucono-1,5-lactone 6-phosphate <=> 6-Phospho-D-gluconate. D-Glucono-1,5-lactone 6-phosphate + H2O <=> 6-Phospho-D-gluconate (R02035, EC 3.1.1.31). Catalysed by 6-phosphogluconolactonase: ykgB (BAXH7_02172).
  6-Phospho-D-gluconate <=> D-Ribulose 5-phosphate. 6-Phospho-D-gluconate + NADP+ <=> D-Ribulose 5-phosphate + CO2 + NADPH + H+ (R01528, EC 1.1.1.44). Catalysed by 6-phosphogluconate dehydrogenase: yqjI (BAXH7_02497).
  6-Phospho-D-gluconate <=> D-Ribulose 5-phosphate. 6-Phospho-D-gluconate + NAD+ <=> D-Ribulose 5-phosphate + CO2 + NADH + H+ (R10221, EC 1.1.1.343). Catalysed by 6-phosphogluconate dehydrogenase: yqjI.
  beta-D-Glucose 6-phosphate <=> D-Glucono-1,5-lactone 6-phosphate. beta-D-Glucose 6-phosphate + NAD+ <=> D-Glucono-1,5-lactone 6-phosphate + NADH + H+ (R10907, EC 1.1.1.363). Catalysed by glucose-6-phosphate 1-dehydrogenase: zwf.
  alpha-D-Glucose 6-phosphate <=> beta-D-Fructose 6-phosphate (R02740, EC 5.3.1.9). Catalysed by glucose-6-phosphate isomerase: pgi.
  alpha-D-Glucose 6-phosphate <=> D-Fructose 6-phosphate (R13199, EC 5.3.1.9). Catalysed by glucose-6-phosphate isomerase: pgi.
  D-Glucose 1-phosphate <=> D-Glucose 6-phosphate (R08639, EC 5.4.2.2). Catalysed by phosphoglucomutase: yhxB.
  D-Glucose 6-phosphate <=> D-Glucose. ATP + D-Glucose <=> ADP + D-Glucose 6-phosphate (R00299, EC 2.7.1.2). Catalysed by glucokinase: glcK (BAXH7_02606).
  D-Gluconic acid <=> 6-Phospho-D-gluconate. ATP + D-Gluconic acid <=> ADP + 6-Phospho-D-gluconate (R01737, EC 2.7.1.12). Catalysed by gluconokinase: gntK (BAXH7_03543).
  D-Glucose 6-phosphate <=> D-Fructose 6-phosphate (R00771, EC 5.3.1.9). Catalysed by glucose-6-phosphate isomerase: pgi.
  1D-myo-Inositol 3-phosphate <=> myo-Inositol. 1D-myo-Inositol 3-phosphate + H2O <=> myo-Inositol + Orthophosphate (R01187, EC 3.1.3.25). Catalysed by myo-inositol-1(or 4)-monophosphatase: yktc (BAXH7_00163), suhB (BAXH7_01998).
  myo-Inositol <=> 2,4,6/3,5-Pentahydroxycyclohexanone. myo-Inositol + NAD+ <=> 2,4,6/3,5-Pentahydroxycyclohexanone + NADH + H+ (R01183, EC 1.1.1.18). Catalysed by myo-inositol 2-dehydrogenase / D-chiro-inositol 1-dehydrogenase: iolG (BAXH7_04103).
  Starch <=> Maltose + Dextrin. Starch <=> Dextrin + Maltose (R02112, EC 3.2.1.1). Catalysed by alpha-amylase: amyX (BAXH7_01898).
  Maltodextrin <=> Maltose. Maltodextrin + H2O <=> Maltose (R11262, EC 3.2.1.1). Catalysed by alpha-amylase: amyX.
  L-Homoserine <=> O-Succinyl-L-homoserine. Succinyl-CoA + L-Homoserine <=> CoA + O-Succinyl-L-homoserine (R01777, EC 2.3.1.46). Catalysed by homoserine O-succinyltransferase/O-acetyltransferase: metA (BAXH7_01432).
  O-Succinyl-L-homoserine <=> Succinate + L-Cystathionine. O-Succinyl-L-homoserine + L-Cysteine <=> L-Cystathionine + Succinate (R03260, EC 2.5.1.48). Catalysed by cystathionine gamma-synthase: yjcI (BAXH7_02376).
  Succinate <=> Succinyl-CoA. ATP + Succinate + CoA <=> ADP + Orthophosphate + Succinyl-CoA (R00405, EC 6.2.1.5). Catalysed by succinyl-CoA synthetase alpha subunit: sucD (BAXH7_01852); succinyl-CoA synthetase beta subunit: sucC (BAXH7_01853).
  Succinate <=> Fumarate. Quinone + Succinate <=> Hydroquinone + Fumarate (R02164, EC 1.3.5.1). Catalysed by succinate dehydrogenase flavoprotein subunit: sdhA (BAXH7_02860); succinate dehydrogenase iron-sulfur subunit: sdhB (BAXH7_02859); succinate dehydrogenase cytochrome b subunit: sdhC (BAXH7_02861).
  L-Threonine <=> 2-Oxobutanoate. L-Threonine <=> 2-Oxobutanoate + Ammonia (R00996, EC 4.3.1.19). Catalysed by threonine dehydratase: ilvA.
  Penicillin <=> 6-Aminopenicillanate. Penicillin + H2O <=> Carboxylate + 6-Aminopenicillanate (R02170, EC 3.5.1.11). Catalysed by penicillin V amidase: yxeI (BAXH7_04020).
  Penicillin <=> Penicilloic acid. Penicillin + H2O <=> Penicilloic acid (R06363, EC 3.5.2.6). Catalysed by beta-lactamase class A: penP (BAXH7_02279).
  Fe-coproporphyrin III <=> Coproporphyrin III. Fe-coproporphyrin III + 2 H+ <=> Coproporphyrin III + Fe2+ (R11329, EC 4.99.1.9). Catalysed by protoporphyrin/coproporphyrin ferrochelatase: hemH.
  Aminofructose 6-phosphate <=> Iminoerythrose 4-phosphate. Aminofructose 6-phosphate + D-Ribose 5-phosphate <=> Iminoerythrose 4-phosphate + Sedoheptulose 7-phosphate (R06590, EC 2.2.1.1). Catalysed by transketolase: tkt.
  AMP <=> ADP. ATP + AMP <=> 2 ADP (R00127, EC 2.7.4.3). Catalysed by adenylate kinase: adk (BAXH7_00140).
  IMP <=> 1-(5'-Phosphoribosyl)-5-formamido-4-imidazolecarboxamide. IMP + H2O <=> 1-(5'-Phosphoribosyl)-5-formamido-4-imidazolecarboxamide (R01127, EC 3.5.4.10). Catalysed by phosphoribosylaminoimidazolecarboxamide formyltransferase / IMP cyclohydrolase: purH (BAXH7_00638).
  IMP <=> Xanthosine 5'-phosphate. IMP + NAD+ + H2O <=> Xanthosine 5'-phosphate + NADH + H+ (R01130, EC 1.1.1.205). Catalysed by IMP dehydrogenase: guaB (BAXH7_00009).
  Xanthosine 5'-phosphate <=> Xanthine. Xanthosine 5'-phosphate + Diphosphate <=> Xanthine + 5-Phospho-alpha-D-ribose 1-diphosphate (R02142, EC 2.4.2.22, 2.4.2.8). Catalysed by hypoxanthine phosphoribosyltransferase: hprT (BAXH7_00073); xanthine phosphoribosyltransferase: xpt (BAXH7_01236).
  Xanthosine 5'-phosphate <=> Xanthosine. Xanthosine 5'-phosphate + H2O <=> Xanthosine + Orthophosphate (R02719, EC 3.1.3.5). Catalysed by 5'-nucleotidase: yhcR (BAXH7_00895), yunD (BAXH7_03341); 2',3'-cyclic-nucleotide 2'-phosphodiesterase / 3'-nucleotidase / 5'-nucleotidase: yfkN (BAXH7_00751).
  Xanthosine <=> Xanthine. Xanthosine + Orthophosphate <=> Xanthine + alpha-D-Ribose 1-phosphate (R02297, EC 2.4.2.1). Catalysed by purine-nucleoside phosphorylase: punA (BAXH7_01092); purine-nucleoside phosphorylase: deoD (BAXH7_01487).
  L-Asparagine <=> L-Aspartate. L-Asparagine + H2O <=> L-Aspartate + Ammonia (R00485, EC 3.5.1.1). Catalysed by L-asparaginase: ansA (BAXH7_02465).
  Sulfate <=> Adenylyl sulfate. ATP + Sulfate <=> Diphosphate + Adenylyl sulfate (R00529, EC 2.7.7.4). Catalysed by sulfate adenylyltransferase: sat (BAXH7_01903).
  L-Asparagine <=> L-Aspartate. ATP + L-Aspartate + L-Glutamine + H2O <=> AMP + Diphosphate + L-Asparagine + L-Glutamate (R00578, EC 6.3.5.4). Catalysed by asparagine synthase (glutamine-hydrolysing): asnO (BAXH7_01062), asnB (BAXH7_03066).
  N-Acetylornithine <=> L-Ornithine. N-Acetylornithine + H2O <=> Acetate + L-Ornithine (R00669, EC 3.5.1.16). Catalysed by acetylornithine deacetylase: yodQ (BAXH7_01475).
  (S)-Lactate <=> Pyruvate. (S)-Lactate + NAD+ <=> Pyruvate + NADH + H+ (R00703, EC 1.1.1.27). Catalysed by L-lactate dehydrogenase: ldh (BAXH7_00291).
  Ethanol <=> Acetaldehyde. Ethanol + NADP+ <=> Acetaldehyde + NADPH + H+ (R00746, EC 1.1.1.2). Catalysed by alcohol dehydrogenase (NADP+): adhA (BAXH7_00519).
  Ethanol <=> Acetaldehyde. Ethanol + NAD+ <=> Acetaldehyde + NADH + H+ (R00754, EC 1.1.1.1). Catalysed by S-(hydroxymethyl)glutathione dehydrogenase / alcohol dehydrogenase: BAXH7_00314, adhB (BAXH7_00533); alcohol dehydrogenase, propanol-preferring: BAXH7_01690.
  5-Phosphoribosylamine <=> 5-Phospho-alpha-D-ribose 1-diphosphate. 5-Phosphoribosylamine + Diphosphate + L-Glutamate <=> L-Glutamine + 5-Phospho-alpha-D-ribose 1-diphosphate + H2O (R01072, EC 2.4.2.14). Catalysed by amidophosphoribosyltransferase: purF (BAXH7_00635).
  L-Leucine <=> 4-Methyl-2-oxopentanoate. L-Leucine + H2O + NAD+ <=> 4-Methyl-2-oxopentanoate + Ammonia + NADH + H+ (R01088, EC 1.4.1.9). Catalysed by leucine dehydrogenase: bcd.
  L-Leucine <=> 4-Methyl-2-oxopentanoate. L-Leucine + 2-Oxoglutarate <=> 4-Methyl-2-oxopentanoate + L-Glutamate (R01090, EC 2.6.1.42). Catalysed by branched-chain amino acid aminotransferase: ybgE, ywaA.
  alpha-D-Glucose <=> beta-D-Glucose (R01602, EC 5.1.3.3). Catalysed by aldose 1-epimerase: yoxA (BAXH7_01588).
  beta-D-Glucose <=> beta-D-Glucose 6-phosphate. ATP + beta-D-Glucose <=> ADP + beta-D-Glucose 6-phosphate (R01600, EC 2.7.1.2). Catalysed by glucokinase: glcK.
  Apo-[acyl-carrier protein] <=> Acyl-carrier protein. CoA + Apo-[acyl-carrier protein] <=> Adenosine 3',5'-bisphosphate + Acyl-carrier protein (R01625, EC 2.7.8.7). Catalysed by holo-[acyl-carrier protein] synthase: acpS (BAXH7_00464).
  alpha-D-Glucose <=> alpha-D-Glucose 6-phosphate. ATP + alpha-D-Glucose <=> ADP + alpha-D-Glucose 6-phosphate (R01786, EC 2.7.1.2). Catalysed by glucokinase: glcK.
  N-Acetylornithine <=> N-Acetyl-L-glutamate 5-semialdehyde. N-Acetylornithine + 2-Oxoglutarate <=> N-Acetyl-L-glutamate 5-semialdehyde + L-Glutamate (R02283, EC 2.6.1.11). Catalysed by acetylornithine/N-succinyldiaminopimelate aminotransferase: argD (BAXH7_02449).
  N6-Acetyl-LL-2,6-diaminoheptanedioate <=> LL-2,6-Diaminoheptanedioate. N6-Acetyl-LL-2,6-diaminoheptanedioate + H2O <=> Acetate + LL-2,6-Diaminoheptanedioate (R02733, EC 3.5.1.47). Catalysed by N-acetyldiaminopimelate deacetylase: ykuR (BAXH7_02051).
  (R,R)-Butane-2,3-diol <=> (R)-Acetoin. (R,R)-Butane-2,3-diol + NAD+ <=> (R)-Acetoin + NADH + H+ (R02946, EC 1.1.1.4). Catalysed by (R,R)-butanediol dehydrogenase / meso-butanediol dehydrogenase / diacetyl reductase: gutB1 (BAXH7_00164), ydjL (BAXH7_00605), gutB3 (BAXH7_01695).
  (S)-3-Hydroxybutanoyl-CoA <=> Crotonoyl-CoA. (S)-3-Hydroxybutanoyl-CoA <=> Crotonoyl-CoA + H2O (R03026, EC 4.2.1.150). Catalysed by short-chain-enoyl-CoA hydratase: yngF (BAXH7_01601).
  Links (S)-2-Methylbutanoyl-CoA and CoA. (S)-2-Methylbutanoyl-CoA + Enzyme N6-(dihydrolipoyl)lysine <=> CoA + [Dihydrolipoyllysine-residue (2-methylpropanoyl)transferase] S-(2-methylbutanoyl)dihydrolipoyllysine (R03174, EC 2.3.1.168). Catalysed by 2-oxoisovalerate dehydrogenase E2 component (dihydrolipoyl transacylase): bkdB (BAXH7_02512).
  5-Phosphoribosylamine <=> 5'-Phosphoribosylglycinamide. ATP + 5-Phosphoribosylamine + Glycine <=> ADP + Orthophosphate + 5'-Phosphoribosylglycinamide (R04144, EC 6.3.4.13). Catalysed by phosphoribosylamine---glycine ligase: purD (BAXH7_00639).
  5'-Phosphoribosylglycinamide <=> 5'-Phosphoribosyl-N-formylglycinamide. 10-Formyltetrahydrofolate + 5'-Phosphoribosylglycinamide <=> Tetrahydrofolate + 5'-Phosphoribosyl-N-formylglycinamide (R04325, EC 2.1.2.2). Catalysed by phosphoribosylglycinamide formyltransferase 1: purN (BAXH7_00637).
  5'-Phosphoribosyl-N-formylglycinamide <=> 2-(Formamido)-N1-(5'-phosphoribosyl)acetamidine. ATP + 5'-Phosphoribosyl-N-formylglycinamide + L-Glutamine + H2O <=> ADP + Orthophosphate + 2-(Formamido)-N1-(5'-phosphoribosyl)acetamidine + L-Glutamate (R04463, EC 6.3.5.3). Catalysed by phosphoribosylformylglycinamidine synthase subunit PurS: purS (BAXH7_00632); phosphoribosylformylglycinamidine synthase subunit PurQ / glutaminase: purQ; phosphoribosylformylglycinamidine synthase subunit PurL: purL (BAXH7_00634).
  2-(Formamido)-N1-(5'-phosphoribosyl)acetamidine <=> Aminoimidazole ribotide. ATP + 2-(Formamido)-N1-(5'-phosphoribosyl)acetamidine <=> ADP + Orthophosphate + Aminoimidazole ribotide (R04208, EC 6.3.3.1). Catalysed by phosphoribosylformylglycinamidine cyclo-ligase: purM (BAXH7_00636).
  Aminoimidazole ribotide <=> 5-Carboxyamino-1-(5-phospho-D-ribosyl)imidazole. ATP + Aminoimidazole ribotide + HCO3- <=> ADP + Orthophosphate + 5-Carboxyamino-1-(5-phospho-D-ribosyl)imidazole (R07404, EC 6.3.4.18). Catalysed by 5-(carboxyamino)imidazole ribonucleotide synthase: purK (BAXH7_00629).
  5-Carboxyamino-1-(5-phospho-D-ribosyl)imidazole <=> 1-(5-Phospho-D-ribosyl)-5-amino-4-imidazolecarboxylate (R07405, EC 5.4.99.18). Catalysed by 5-(carboxyamino)imidazole ribonucleotide mutase: purE (BAXH7_00628).
  1-(5-Phospho-D-ribosyl)-5-amino-4-imidazolecarboxylate <=> 1-(5'-Phosphoribosyl)-5-amino-4-(N-succinocarboxamide)-imidazole. ATP + 1-(5-Phospho-D-ribosyl)-5-amino-4-imidazolecarboxylate + L-Aspartate <=> ADP + Orthophosphate + 1-(5'-Phosphoribosyl)-5-amino-4-(N-succinocarboxamide)-imidazole (R04591, EC 6.3.2.6). Catalysed by phosphoribosylaminoimidazole-succinocarboxamide synthase: purC (BAXH7_00631).
  1-(5'-Phosphoribosyl)-5-amino-4-(N-succinocarboxamide)-imidazole <=> 1-(5'-Phosphoribosyl)-5-amino-4-imidazolecarboxamide. 1-(5'-Phosphoribosyl)-5-amino-4-(N-succinocarboxamide)-imidazole <=> Fumarate + 1-(5'-Phosphoribosyl)-5-amino-4-imidazolecarboxamide (R04559, EC 4.3.2.2). Catalysed by adenylosuccinate lyase: purB (BAXH7_00630).
  1-(5'-Phosphoribosyl)-5-amino-4-imidazolecarboxamide <=> 1-(5'-Phosphoribosyl)-5-formamido-4-imidazolecarboxamide. 10-Formyltetrahydrofolate + 1-(5'-Phosphoribosyl)-5-amino-4-imidazolecarboxamide <=> Tetrahydrofolate + 1-(5'-Phosphoribosyl)-5-formamido-4-imidazolecarboxamide (R04560, EC 2.1.2.3). Catalysed by phosphoribosylaminoimidazolecarboxamide formyltransferase / IMP cyclohydrolase: purH.
  5'-Phosphoribosylglycinamide <=> 5'-Phosphoribosyl-N-formylglycinamide. Formate + ATP + 5'-Phosphoribosylglycinamide <=> ADP + Orthophosphate + 5'-Phosphoribosyl-N-formylglycinamide (R06974, EC 6.3.1.21). Catalysed by phosphoribosylglycinamide formyltransferase 2: purT (BAXH7_00223).
  N6-Acetyl-LL-2,6-diaminoheptanedioate <=> N-Acetyl-L-2-amino-6-oxopimelate. N6-Acetyl-LL-2,6-diaminoheptanedioate + 2-Oxoglutarate <=> N-Acetyl-L-2-amino-6-oxopimelate + L-Glutamate (R04467, EC 2.6.1.-). Catalysed by aminotransferase: patA (BAXH7_02071).
  2-Octaprenyl-6-methoxy-1,4-benzoquinone <=> 2-Octaprenyl-3-methyl-6-methoxy-1,4-benzoquinone. 2-Octaprenyl-6-methoxy-1,4-benzoquinone + S-Adenosyl-L-methionine <=> 2-Octaprenyl-3-methyl-6-methoxy-1,4-benzoquinone + S-Adenosyl-L-homocysteine (R04990). Catalysed by demethylmenaquinone methyltransferase / 2-methoxy-6-polyprenyl-1,4-benzoquinol methylase: ubiE.
  meso-2,3-Butanediol <=> (S)-Acetoin. meso-2,3-Butanediol + NAD+ <=> (S)-Acetoin + NADH + H+ (R10504, EC 1.1.1.-). Catalysed by (R,R)-butanediol dehydrogenase / meso-butanediol dehydrogenase / diacetyl reductase: gutB1, ydjL, gutB3.
  Links Sinigrin and Sinigrin-6-phosphate. Sinigrin + Protein N(pi)-phospho-L-histidine <=> Sinigrin-6-phosphate + Protein histidine (R13791, EC 2.7.1.-). Catalysed by beta-glucoside PTS system EIICBA component: bglP (BAXH7_04067).
  UDP-glucose <=> D-Glucose 1-phosphate. UTP + D-Glucose 1-phosphate <=> Diphosphate + UDP-glucose (R00289, EC 2.7.7.9). Catalysed by UTP--glucose-1-phosphate uridylyltransferase: yngB (BAXH7_01604), gtaB (BAXH7_03692).
  D-Fructose <=> D-Fructose 6-phosphate. ATP + D-Fructose <=> ADP + D-Fructose 6-phosphate (R00760, EC 2.7.1.4). Catalysed by fructokinase: ydjE (BAXH7_00595), ydhR (BAXH7_04016).
  Sucrose <=> D-Fructose. Sucrose + H2O <=> D-Fructose + D-Glucose (R00801, EC 3.2.1.20, 3.2.1.26). Catalysed by alpha-glucosidase: yugT (BAXH7_03174); beta-fructofuranosidase: BAXH7_03583, sacA (BAXH7_03939).
  (S)-3-Methyl-2-oxopentanoic acid + Enzyme N6-(lipoyl)lysine <=> [Dihydrolipoyllysine-residue (2-methylpropanoyl)transferase] S-(2-methylbutanoyl)dihydrolipoyllysine + CO2 (R04225, EC 1.2.4.4). Catalysed by 2-oxoisovalerate dehydrogenase E1 component subunit alpha: bkdAA (BAXH7_02514); 2-oxoisovalerate dehydrogenase E1 component subunit beta: bkdAB (BAXH7_02513).
  Prephytoene diphosphate <=> all-trans-Phytoene + Diphosphate (R07270, EC 2.5.1.32). Catalysed by 15-cis-phytoene synthase: yisP.
  Enzyme N6-(dihydrolipoyl)lysine + NAD+ <=> Enzyme N6-(lipoyl)lysine + NADH + H+ (R07618, EC 1.8.1.4). Catalysed by dihydrolipoyl dehydrogenase: acoL, pdhD, lpdV.
  Sinigrin-6-phosphate + H2O <=> Allyl isothiocyanate + Sulfate + D-Glucose 6-phosphate (R13792, EC 3.2.1.86). Catalysed by 6-phospho-beta-glucosidase: yckE (BAXH7_00317), bglA (BAXH7_01493), ydhP (BAXH7_04015), bglH (BAXH7_04066).

## Other genes on the map
  yflM (BAXH7_00731): nitric oxide synthase oxygenase [K00491; EC 1.14.14.47]
  plsX (BAXH7_01872): putative glycerol-3-phosphate acyltransferase [K03621; EC 2.3.1.274]
  lytD (BAXH7_03700): exported N-acetylglucosaminidase (major autolysin) (CWBP90) [K23989; EC 3.2.1.96]

## Modules complete in this genome
  Valine/isoleucine biosynthesis, pyruvate => valine / 2-oxobutanoate => isoleucine (M00019)
  Cysteine biosynthesis, serine => cysteine (M00021)
  Shikimate pathway, phosphoenolpyruvate + erythrose-4P => chorismate (M00022)
  Riboflavin biosynthesis, plants and bacteria, GTP => riboflavin/FMN/FAD (M00125)
  C10-C20 isoprenoid biosynthesis, bacteria (M00364)
  Histidine biosynthesis, PRPP => histidine (M00026)
  Menaquinone biosynthesis, chorismate (+ polyprenyl-PP) => menaquinol (M00116)
  Pantothenate biosynthesis, valine/L-aspartate => pantothenate (M00119)
  Threonine biosynthesis, aspartate => homoserine => threonine (M00018)
  C5 isoprenoid biosynthesis, non-mevalonate pathway (M00096)
  Leucine biosynthesis, 2-oxoisovalerate => 2-oxoisocaproate (M00432)
  Siroheme biosynthesis, glutamyl-tRNA => siroheme (M00846)
  dTDP-L-Rha biosynthesis, Glc-1P => dTDP-L-Rha (M00793)
  Bacilysin biosynthesis, prephenate => bacilysin (M00787)
